JX_bin_26_pep (JianfengLiu1/Biohydrogen_GEMs_iMeta): Transport, Outer Membrane Porin
Organism: an organism or community that the file does not name
6 reactions.
The model file names no subsystems; reactions are grouped by the subsystem or pathway that their identifiers have in BiGG, VMH, KEGG or MetaCyc, so a group may be only a fragment of its pathway.

reaction | equation | compartment | EC | gene rule | PMID
26DAHtex: Meso-2,6-Diaminoheptanedioate transport via diffusion (extracellular to periplasm) | Meso-2,6-Diaminoheptanedioate [extracellular space] <=> Meso-2,6-Diaminoheptanedioate [periplasm] | several | - | - | -
ANHGMtex: GlcNAc-anhMurNAc transport via diffusion (extracellular to periplasm) | N-Acetyl-D-glucosamine(anhydrous)N-Acetylmuramic acid [extracellular space] <=> N-Acetyl-D-glucosamine(anhydrous)N-Acetylmuramic acid [periplasm] | several | - | - | -
H2O2tex: Hydrogen peroxide transport via diffusion (external) | Hydrogen peroxide [extracellular space] <=> Hydrogen peroxide [periplasm] | several | - | none (spontaneous) | -
H2Otex: H2O transport via diffusion (extracellular to periplasm) | H2O [extracellular space] <=> H2O [periplasm] | several | - | none (spontaneous) | -
NH4tex: Ammonia transport via diffusion (extracellular to periplasm) | Ammonium [extracellular space] <=> Ammonium [periplasm] | several | - | none (spontaneous) | -
O2tex: Oxygen transport via diffusion (extracellular to periplasm) | O2 [extracellular space] <=> O2 [periplasm] | several | - | none (spontaneous) | -